AGORA2 Streptococcus mutans A19: Vitamin B12 metabolism
Organism: Streptococcus mutans A19
12 reactions and 3 genes.

- Adenosyl cobyrinate diamide + 4 ATP + 4 L-glutamine + 4 H2O → adenosyl-cobyric acid + 4 ADP + 4 L-glutamate + 4 H+ + 4 phosphate in the cytosol. adenosylcobyric acid synthase (glutamine-hydrolysing) (EC 6.3.5.10), encoded by WP_002267733.1. MetaNetX MNXR81554.
- ATP + Cobinamide + H+ ⇌ Adenosyl cobinamide + triphosphate(5-) in the cytosol. Cobinamide adenyltransferase (EC 2.5.1.17), no gene assigned. MetaNetX MNXR81868.
- Adenosyl cobinamide + ATP → Adenosyl cobinamide phosphate + ADP + H+ in the cytosol. Adenosyl cobinamide kinase (EC 2.7.1.156), no gene assigned. MetaNetX MNXR81559.
- Adenosyl cobinamide phosphate + GTP + H+ → Adenosine-GDP-cobinamide + Diphosphate in the cytosol. Adenosyl cobinamide phosphate guanyltransferase (EC 2.7.1.156), no gene assigned. MetaNetX MNXR356.
- Adenosine-GDP-cobinamide + N1-(alpha-D-ribosyl)-5,6-dimethylbenzimidazole → Adenosylcobalamin + GMP + H+ in the cytosol. Adenosylcobalamin 5-phosphate synthase (EC 3.1.3.73), no gene assigned. MetaNetX MNXR81563.
- cobalt-precorrin 8 ⇌ Cobyrinate in the cytosol. precorrin-8X methylmutase (EC 5.4.1.2), encoded by I6L88_RS04035 or SMU58_RS08045. MetaNetX MNXR82041.
- H+ + Precorrin 8 → Hydrogenobyrinate in the cytosol. precorrin-8X methylmutase (EC 5.4.1.2), encoded by I6L88_RS04035 or SMU58_RS08045. MetaNetX MNXR83577.
- 3 Fumarate + Protoporphyrinogen IX → Protoporphyrin + 3 Succinate in the cytosol. protoporphyrinogen oxidase (anaerobic) (EC 1.3.3.4), no gene assigned. MetaNetX MNXR69778.
- N1-(5-Phospho-alpha-D-ribosyl)-5,6-dimethylbenzimidazole + H2O → phosphate + N1-(alpha-D-ribosyl)-5,6-dimethylbenzimidazole in the cytosol. alpha-ribazole 5-phosphate phosphatase (EC 3.1.3.-), no gene assigned. MetaNetX MNXR4671.
- 2 S-Adenosyl-L-methionine + Uroporphyrinogen III → 2 S-Adenosyl-L-homocysteine + dihydrosirohydrochlorin + H+ in the cytosol. uroporphyrinogen methyltransferase (EC 2.1.1.107), no gene assigned. MetaNetX MNXR5286.
- dihydrosirohydrochlorin + NAD+ → H+ + NADH + sirohydrochlorin in the cytosol. sirohydrochlorin dehydrogenase (NAD) (EC 1.3.1.76, 2.1.1.107), no gene assigned. MetaNetX MNXR69898.
- Fe2+ + sirohydrochlorin → 3 H+ + Siroheme in the cytosol. sirohydrochlorin ferrochelatase (EC 2.1.1.107, 1.3.1.76, 4.99.1.4), no gene assigned. MetaNetX MNXR69900.